One subsystem of AGORA2 Streptococcus mutans 5DC8, a genome-scale metabolic model of Streptococcus mutans 5DC8, version 2.01: 12 reactions and 2 genes.

1. Cobinamide adenyltransferase, EC 2.5.1.17
   ATP + Cobinamide + H+ <-> Adenosyl cobinamide + triphosphate(5-)  (cytosol)

2. Adenosyl cobinamide kinase, EC 2.7.1.156
   Adenosyl cobinamide + ATP -> Adenosyl cobinamide phosphate + ADP + H+  (cytosol)

3. Adenosyl cobinamide phosphate guanyltransferase, EC 2.7.1.156
   Adenosyl cobinamide phosphate + GTP + H+ -> Adenosine-GDP-cobinamide + Diphosphate  (cytosol)

4. Adenosylcobalamin 5-phosphate synthase, EC 3.1.3.73
   Adenosine-GDP-cobinamide + N1-(alpha-D-ribosyl)-5,6-dimethylbenzimidazole -> Adenosylcobalamin + GMP + H+  (cytosol)

5. precorrin-8X methylmutase, EC 5.4.1.2
   cobalt-precorrin 8 <-> Cobyrinate  (cytosol)
   Genes: D816_RS04955 or WP_002262263.1

6. Oxygen Independent coproporphyrinogen-III oxidase, EC 1.3.99.22
   2 S-Adenosyl-L-methionine + Coproporphyrinogen III -> 2 CO2 + 2 5-Deoxyadenosine + 2 L-methionine + Protoporphyrinogen IX  (cytosol)

7. protoporphyrinogen oxidase (anaerobic), EC 1.3.3.4
   3 Fumarate + Protoporphyrinogen IX -> Protoporphyrin + 3 Succinate  (cytosol)

8. precorrin-8X methylmutase, EC 5.4.1.2
   H+ + Precorrin 8 -> Hydrogenobyrinate  (cytosol)
   Genes: D816_RS04955 or WP_002262263.1

9. alpha-ribazole 5-phosphate phosphatase, EC 3.1.3.-
   N1-(5-Phospho-alpha-D-ribosyl)-5,6-dimethylbenzimidazole + H2O -> phosphate + N1-(alpha-D-ribosyl)-5,6-dimethylbenzimidazole  (cytosol)

10. uroporphyrinogen methyltransferase, EC 2.1.1.107
   2 S-Adenosyl-L-methionine + Uroporphyrinogen III -> 2 S-Adenosyl-L-homocysteine + dihydrosirohydrochlorin + H+  (cytosol)

11. sirohydrochlorin dehydrogenase (NAD), EC 1.3.1.76, 2.1.1.107
   dihydrosirohydrochlorin + NAD+ -> H+ + NADH + sirohydrochlorin  (cytosol)

12. sirohydrochlorin ferrochelatase, EC 2.1.1.107, 1.3.1.76, 4.99.1.4
   Fe2+ + sirohydrochlorin -> 3 H+ + Siroheme  (cytosol)

Subsystem: Vitamin B12 metabolism